iSFV_1184 (pascalaldo/bigg_models_data): Alanine and Aspartate Metabolism
Organism: an organism or community that the file does not name
9 reactions and 12 genes.
The model file names no subsystems; reactions are grouped by the subsystem or pathway that their identifiers have in BiGG, VMH, KEGG or MetaCyc, so a group may be only a fragment of its pathway.

1. alanine racemase, EC 5.1.1.1
   L-Alanine <=> D-Alanine  (cytosol)
   Genes: SFV_1197 or SFV_4160

2. D-Amino acid dehydrogenase, EC 1.4.99.1
   D-Alanine + FAD + H2O => FADH2 + Ammonium + Pyruvate  (cytosol)
   Genes: SFV_1196

3. L-alanine transaminase, EC 2.6.1.2
   2-Oxoglutarate + L-Alanine <=> L-Glutamate + Pyruvate  (cytosol)
   Genes: SFV_2357 or SFV_2437

4. aspartate transaminase, EC 2.6.1.1
   2-Oxoglutarate + L-Aspartate <=> L-Glutamate + Oxaloacetate  (cytosol)
   Genes: SFV_0930

5. L-asparaginase, EC 3.5.1.1, 3.5.1.38, 3.5.5.4
   L-Asparagine + H2O => L-Aspartate + Ammonium  (periplasm)
   Genes: SFV_3015

6. L-asparaginase, EC 3.5.1.1, 3.5.1.38, 3.5.5.4
   L-Asparagine + H2O => L-Aspartate + Ammonium  (cytosol)
   Genes: SFV_1450 or SFV_0811

7. asparagine synthase (glutamine-hydrolysing), EC 6.3.5.4
   L-Aspartate + ATP + L-Glutamine + H2O => AMP + L-Asparagine + L-Glutamate + H+ + Diphosphate  (cytosol)
   Genes: SFV_0657

8. asparagine synthetase, EC 6.3.1.1, 6.3.5.4
   L-Aspartate + ATP + Ammonium => AMP + L-Asparagine + H+ + Diphosphate  (cytosol)
   Genes: SFV_3770

9. L-aspartase, EC 4.3.1.1
   L-Aspartate => Fumarate + Ammonium  (cytosol)
   Genes: SFV_4295